Path2Models BMID000000141719: Arginine and proline metabolism
Organism: Bifidobacterium longum subsp. infantis (strain 157F)
28 reactions and 19 genes.
The model assigns no subsystems; reactions are grouped by the KEGG pathway of their KEGG reaction, so a group may be only a fragment of its pathway. Arrows are two-way because the pipeline did not curate directions.

1. 2-(Nomega-L-arginino)succinate arginine-lyase (fumarate-forming), EC 4.3.2.1
   L-argininium(1+) + fumarate(2-) ⇌ (N(omega)-L-arginino)succinate(1-)  (intracellular)
   Genes: BLIF_0579

2. L-Citrulline:L-aspartate ligase (AMP-forming), EC 6.3.4.5
   H(+) + diphosphate(3-) + AMP + (N(omega)-L-arginino)succinate(1-) ⇌ L-citrulline zwitterion + ATP + L-aspartate(1-)  (intracellular)
   Genes: BLIF_0577

3. Carbamoyl-phosphate:L-ornithine carbamoyltransferase, EC 2.1.3.3
   H(+) + L-citrulline zwitterion + phosphate ⇌ L-ornithinium(1+) + carbamoyl phosphate(2-)  (intracellular)
   Genes: BLIF_0575

4. N2-Acetyl-L-ornithine:L-glutamate N-acetyltransferase, EC 2.3.1.35
   L-ornithinium(1+) + N-acetyl-L-glutamate(2-) ⇌ N(2)-acetyl-L-ornithine zwitterion + L-glutamate  (intracellular)
   Genes: BLIF_0572

5. N2-Acetyl-L-ornithine:2-oxoglutarate aminotransferase, EC 2.6.1.11
   2-oxoglutarate + N(2)-acetyl-L-ornithine zwitterion ⇌ 2-acetamido-5-oxopentanoate + L-glutamate  (intracellular)
   Genes: BLIF_0574

6. N-acetyl-L-glutamate-5-semialdehyde:NADP+ 5-oxidoreductase (phosphrylating), EC 1.2.1.38
   H(+) + N-acetyl-L-gamma-glutamyl phosphate(3-) + NADPH ⇌ 2-acetamido-5-oxopentanoate + NADP(+) + phosphate  (intracellular)
   Genes: BLIF_0571

7. L-Glutamate:NADP+ oxidoreductase (deaminating), EC 1.4.1.13, 1.4.1.2, 1.4.1.3, 1.4.1.4
   H2O + NADP(+) + L-glutamate ⇌ H(+) + NH4(+) + 2-oxoglutarate + NADPH  (intracellular)
   Genes: BLIF_0010 or BLIF_0908 or BLIF_0909 or BLIF_0951

8. L-erythro-4-hydroxyglutamate:2-oxoglutarate aminotransferase, EC 2.6.1.1, 2.6.1.23
   2-oxoglutarate + 4-hydroxy-L-glutamate(1-) ⇌ L-glutamate + D-4-hydroxy-2-oxoglutarate  (intracellular)
   Genes: BLIF_0951

9. D-Aspartate:2-oxoglutarate aminotransferase, EC 2.6.1.21
   4-hydroxy-L-glutamate(1-) + oxaloacetate ⇌ D-4-hydroxy-2-oxoglutarate + D-aspartate(1-)  (intracellular)
   Genes: BLIF_0951

10. L-Glutamate:ammonia ligase (ADP-forming), EC 6.3.1.2
   H(+) + L-glutamine zwitterion + ADP + phosphate ⇌ NH4(+) + ATP + L-glutamate  (intracellular)
   Genes: BLIF_0558 or BLIF_1345

11. acetyl-CoA:L-glutamate N-acetyltransferase, EC 2.1.4.1, 2.3.1.1
   H(+) + CoA + N-acetyl-L-glutamate(2-) ⇌ acetyl-CoA(4-) + L-glutamate  (intracellular)
   Genes: BLIF_0572

12. ATP:L-glutamate 5-phosphotransferase, EC 2.7.2.11
   ATP + L-glutamate ⇌ L-gamma-glutamyl phosphate(2-) + ADP  (intracellular)
   Genes: BLIF_1821

13. L-glutamate-5-semialdehyde:NADP+ 5-oxidoreductase (phosphorylating), EC 1.2.1.41
   H(+) + L-gamma-glutamyl phosphate(2-) + NADPH ⇌ L-glutamic 5-semialdehyde zwitterion + NADP(+) + phosphate  (intracellular)
   Genes: BLIF_0604

14. L-Proline:NADP+ 5-oxidoreductase, EC 1.5.1.2
   2 H(+) + (S)-1-pyrroline-5-carboxylate + NADPH ⇌ L-proline + NADP(+)  (intracellular)
   Genes: BLIF_0721

15. trans-4-Hydroxy-L-proline:NADP+ 5-oxidoreductase, EC 1.5.1.12, 1.5.1.2
   H(+) + H(+) + NADPH + 1-pyrroline-3-hydroxy-5-carboxylate ⇌ NADP(+) + trans-4-hydroxy-L-proline zwitterion  (intracellular)
   Genes: BLIF_0721

16. trans-4-Hydroxy-L-proline:NAD+ 5-oxidoreductase, EC 1.5.1.12, 1.5.1.2
   H(+) + H(+) + NADH(2-) + 1-pyrroline-3-hydroxy-5-carboxylate ⇌ NAD(+) + trans-4-hydroxy-L-proline zwitterion  (intracellular)
   Genes: BLIF_0721

17. trans-4-Hydroxy-L-proline:(acceptor) oxidoreductase, EC 1.5.-.-, 1.5.1.12, 1.5.99.8
   H(+) + FADH2 + 1-pyrroline-3-hydroxy-5-carboxylate ⇌ trans-4-hydroxy-L-proline zwitterion + FAD  (intracellular)
   Genes: BLIF_0721

18. L-Proline:NAD+ 5-oxidoreductase, EC 1.5.1.2, 1.5.99.8
   H(+) + H(+) + NADH(2-) + (S)-1-pyrroline-5-carboxylate ⇌ L-proline + NAD(+)  (intracellular)
   Genes: BLIF_0721

19. 4-aminobutanal:NAD+ 1-oxidoreductase, EC 1.2.1.-, 1.2.1.19, 1.2.1.3
   H2O + 4-ammoniobutanal + NAD(+) ⇌ 2 H(+) + NADH(2-) + 4-aminobutanoate  (intracellular)
   Genes: BLIF_0505

20. 4-Aminobutyraldehyde:NAD+ oxidoreductase, EC 1.2.1.3
   H2O + 4-ammoniobutanal + NADP(+) ⇌ 2 H(+) + 4-aminobutanoate + NADPH  (intracellular)
   Genes: BLIF_0505

21. N4-Acetylaminobutanal:NAD+ oxidoreductase, EC 1.2.1.3
   2 H(+) + NADH(2-) + 4-acetamidobutanoate ⇌ 4-acetamidobutanal + H2O + NAD(+)  (intracellular)
   Genes: BLIF_0505

22. L-glutamate:NAD+ oxidoreductase (deaminating), EC 1.4.1.2, 1.4.1.3, 1.4.1.4
   H2O + NAD(+) + L-glutamate ⇌ H(+) + NADH(2-) + NH4(+) + 2-oxoglutarate  (intracellular)
   Genes: BLIF_0010 or BLIF_0908 or BLIF_0909 or BLIF_0951

23. Creatinine iminohydrolase, EC 3.5.4.1, 3.5.4.21
   H(+) + creatinine + H2O ⇌ NH4(+) + N-methylhydantoin  (intracellular)
   Genes: BLIF_1485

24. L-Glutamine amidohydrolase, EC 1.4.1.13, 1.4.7.1, 3.5.1.2, 3.5.1.38, 4.3.3.6, 6.3.5.4, 6.3.5.5
   H2O + L-glutamine zwitterion ⇌ NH4(+) + L-glutamate  (intracellular)
   Genes: BLIF_0558 or BLIF_1345

25. L-proline:(acceptor) oxidoreductase, EC 1.5.99.8
   H(+) + AH2 + (S)-1-pyrroline-5-carboxylate ⇌ L-proline + an oxidized electron acceptor  (intracellular)
   Genes: BLIF_0721

26. N2-Acetyl-L-ornithine amidohydrolase, EC 3.5.1.14, 3.5.1.16
   H2O + N(2)-acetyl-L-ornithine zwitterion ⇌ L-ornithinium(1+) + acetate  (intracellular)
   Genes: BLIF_0572

27. ATP:N-acetyl-L-glutamate 5-phosphotransferase, EC 2.7.2.8
   ATP + N-acetyl-L-glutamate(2-) ⇌ N-acetyl-L-gamma-glutamyl phosphate(3-) + ADP  (intracellular)
   Genes: BLIF_0573

28. Creatinine amidohydrolase, EC 3.5.2.10
   creatinine + H2O ⇌ creatine zwitterion  (intracellular)
   Genes: BLIF_1481